A KEGG organism pathway
Organism: Escherichia coli P12b (Prokaryotes > Bacteria > Enterobacteria > Escherichia)
Genes are placed on KEGG's reference pathway by orthology. The organism may not use every step.

## Interactions and regulation (reference wiring, genes placed by orthology)
cheA activates cheY and cheB by phosphorylation.
cheB activates and inhibits P12B_c4433 [tsr]/P12B_c1199 [tar]/P12B_c1200 [tap] and P12B_c3189 [aer] by demethylation.
P12B_c3189 [aer] activates the complex of cheW + cheA.
P12B_c4433 [tsr]/P12B_c1199 [tar]/P12B_c1200 [tap] activates the complex of cheW + cheA.
cheY acts indirectly on the complex of lfiN/fliN + lfiM/fliM + lfiG/fliG.
The complex of lfiN/fliN + lfiM/fliM + lfiG/fliG acts indirectly on the complex of lafT/motA + lafU/motB.
cheR activates and inhibits P12B_c4433 [tsr]/P12B_c1199 [tar]/P12B_c1200 [tap] and P12B_c3189 [aer] by methylation.
cheZ inhibits cheY by dephosphorylation.
lfiN/fliN inhibits cheY by dephosphorylation.
Maltose activates malE.
malE activates P12B_c1199 [tar].
P12B_c1199 [tar] activates the complex of cheW + cheA.
D-Ribose activates rbsB.
D-Galactose activates mglB.
Dipeptide activates dppA.
dppA activates P12B_c1200 [tap].
P12B_c1200 [tap] activates the complex of cheW + cheA.
Serine activates P12B_c4433 [tsr].
P12B_c4433 [tsr] activates the complex of cheW + cheA.
L-Aspartate activates P12B_c1199 [tar].

## Genes
P12B_c4433: Methyl-accepting chemotaxis protein [K05874]
P12B_c1199: Methyl-accepting chemotaxis protein II [K05875]
P12B_c1200: Methyl-accepting chemotaxis protein [K05877]
P12B_c3189: Aerotaxis receptor [K03776]
malE (P12B_c4140): Maltose-binding periplasmic protein precursor [K10108]
rbsB (P12B_c3890): D-ribose-binding periplasmic protein [K10439]
mglB (P12B_c2244): D-galactose-binding periplasmic protein precursor [K10540]
dppA (P12B_c3673): Periplasmic dipeptide transport protein precursor [K12368]
cheA (P12B_c1197): Chemotaxis protein histidine kinase-like kinase [K03407; EC 2.7.13.3]
cheW (P12B_c1198): Chemotaxis protein cheW [K03408]
cheY (P12B_c1203): Chemotaxis protein cheY [K03413]
cheZ (P12B_c1204): Chemotaxis phosphatase CheZ [K03414]
cheB (P12B_c1202): Chemotaxis response regulator protein-glutamate methylesterase [K03412; EC 3.1.1.61, 3.5.1.44]
cheR (P12B_c1201): MCP methyltransferase, CheR-type [K00575; EC 2.1.1.80]
lfiG (P12B_c0228): Putative flagellar motor switch protein FliG [K02410]
fliG (P12B_c1082): Flagellar motor switch protein fliG [K02410]
lfiM (P12B_c0224): Surface presentation of antigens (SPOA) protein [K02416]
fliM (P12B_c1076): Flagellar motor switch protein FliM [K02416]
lfiN (P12B_c0223): Flagellar motor switch protein FliN [K02417]
fliN (P12B_c1075): Flagellar motor switch protein FliN [K02417]
lafT (P12B_c0258): MotA/TolQ/ExbB proton channel precursor [K02556]
motA (P12B_c1195): Chemotaxis protein MotA [K02556]
lafU (P12B_c0259): OmpA/MotB domain protein [K02557]
motB (P12B_c1196): Chemotaxis protein motB [K02557]

The pathway described above: Bacterial chemotaxis - Escherichia coli P12b
KEGG pathway elp02030
Class: Cellular Processes > Cell motility

Chemotaxis is the process by which cells sense chemical gradients in their environment and then move towards more favorable conditions. In chemotaxis, events at the receptors control autophosphorylation of the CheA histidine kinase, and the phosphohistidine is the substrate for the response regulator CheY, which catalyzes the transfer of the phosphoryl group to a conserved aspartate. The resulting CheY-P can interact with the switch mechanism in the motor. This interaction causes a change in behavior, such as in direction or speed of rotation of flagella.
